One subsystem of EL (cumbof/muODE), a genome-scale metabolic model of an organism or community that the file does not name: 115 reactions and 15 genes.

reaction | equation | compartment | EC | gene rule | PMID
Butanoate:CoA ligase (AMP-forming) | ATP + CoA + Butyrate -> H+ + AMP + PPi + Butyryl-CoA | cytosol | 6.2.1.2, 6.2.1.3 | CP001726_1_1704 or CP001726_1_1815 or CP001726_1_1828 or CP001726_1_2874 | -
Palmitate:CoA ligase (AMP-forming) | ATP + CoA + Palmitate -> H+ + AMP + PPi + Palmitoyl-CoA | cytosol | 6.2.1.2, 6.2.1.3 | CP001726_1_1704 or CP001726_1_1815 or CP001726_1_1828 or CP001726_1_2874 | -
FACOAL140(ISO) | ATP + CoA + fa1 -> AMP + PPi + fa1coa | cytosol | 6.2.1.2, 6.2.1.3 | CP001726_1_1704 or CP001726_1_1815 or CP001726_1_1828 or CP001726_1_2874 | -
FACOAL150(anteiso) | ATP + CoA + fa4 -> AMP + PPi + fa4coa | cytosol | 6.2.1.2, 6.2.1.3 | CP001726_1_1704 or CP001726_1_1815 or CP001726_1_1828 or CP001726_1_2874 | -
FACOAL150(ISO) | ATP + CoA + fa3 -> AMP + PPi + fa3coa | cytosol | 6.2.1.2, 6.2.1.3 | CP001726_1_1704 or CP001726_1_1815 or CP001726_1_1828 or CP001726_1_2874 | -
FACOAL160(ISO) | ATP + CoA + fa6 -> AMP + PPi + fa6coa | cytosol | 6.2.1.2, 6.2.1.3 | CP001726_1_1704 or CP001726_1_1815 or CP001726_1_1828 or CP001726_1_2874 | -
FACOAL170(anteiso) | ATP + CoA + fa12 -> AMP + PPi + fa12coa | cytosol | 6.2.1.2, 6.2.1.3 | CP001726_1_1704 or CP001726_1_1815 or CP001726_1_1828 or CP001726_1_2874 | -
FACOAL170(ISO) | ATP + CoA + fa11 -> AMP + PPi + fa11coa | cytosol | 6.2.1.2, 6.2.1.3 | CP001726_1_1704 or CP001726_1_1815 or CP001726_1_1828 or CP001726_1_2874 | -
Dodecanoyl-[acyl-carrier protein]:malonyl-CoA C-acyltransferase(decarboxylating, oxoacyl- and enoyl-reducing) | H+ + NADH + (2E)-Dodecenoyl-[acp] -> NAD + Dodecanoyl-ACP | cytosol | 2.3.1.85, 2.3.1.86 | CP001726_1_1790 or CP001726_1_1815 or CP001726_1_1828 or CP001726_1_1850 or CP001726_1_1985 or CP001726_1_2874 or CP001726_1_3093 | -
dodecanoyl-[acyl-carrier-protein]:malonyl-[acyl-carrier-protein] C-acyltransferase (decarboxylating) | H+ + Dodecanoyl-ACP + Malonyl-acyl-carrierprotein- -> CO2 + 3-oxotetradecanoyl-acp + ACP | cytosol | 2.3.1.85, 2.3.1.86 | CP001726_1_1790 or CP001726_1_1815 or CP001726_1_1828 or CP001726_1_1850 or CP001726_1_1982 or CP001726_1_1983 or CP001726_1_2874 or CP001726_1_2883 or CP001726_1_3093 | -
(3R)-3-Hydroxytetradecanoyl-[acyl-carrier-protein]:NADP+ oxidoreductase | NADP + HMA <-> H+ + NADPH + 3-oxotetradecanoyl-acp | cytosol | 2.3.1.85, 2.3.1.86 | CP001726_1_1790 or CP001726_1_1815 or CP001726_1_1828 or CP001726_1_1850 or CP001726_1_1983 or CP001726_1_2874 or CP001726_1_3093 | -
Dodecanoyl-[acyl-carrier-protein] hydrolase | H2O + Dodecanoyl-ACP -> H+ + ACP + ddca | cytosol | 3.1.2.21 | CP001726_1_1541 or CP001726_1_1550 or CP001726_1_2300 or CP001726_1_569 | -
acyl-coenzyme A ligase | ATP + CoA + ddca -> H+ + AMP + PPi + Lauroyl-CoA | cytosol | 6.2.1.2, 6.2.1.3 | CP001726_1_1704 or CP001726_1_1815 or CP001726_1_1828 or CP001726_1_2874 | -
(3R)-3-Hydroxybutanoyl-[acyl-carrier-protein] hydro-lyase | (R)-3-Hydroxybutanoyl-[acyl-carrier protein] -> H2O + But-2-enoyl-[acyl-carrier protein] | cytosol | 4.2.1.59 | - | -
Butyryl-[acyl-carrier protein]:malonyl-CoA C-acyltransferase(decarboxylating, oxoacyl- and enoyl-reducing) | H+ + NADH + But-2-enoyl-[acyl-carrier protein] -> NAD + Butyryl-ACP | cytosol | 2.3.1.85, 2.3.1.86 | CP001726_1_1790 or CP001726_1_1815 or CP001726_1_1828 or CP001726_1_1850 or CP001726_1_1985 or CP001726_1_2874 or CP001726_1_3093 | -
butyryl-[acyl-carrier protein]:malonyl-[acyl-carrier-protein] C-acyltransferase (decarboxylating) | H+ + Butyryl-ACP + Malonyl-acyl-carrierprotein- -> CO2 + 3-Oxohexanoyl-[acp] + ACP | cytosol | 2.3.1.85, 2.3.1.86 | CP001726_1_1790 or CP001726_1_1815 or CP001726_1_1828 or CP001726_1_1850 or CP001726_1_1982 or CP001726_1_1983 or CP001726_1_2874 or CP001726_1_2883 or CP001726_1_3093 | -
(3R)-3-Hydroxyhexanoyl-[acyl-carrier-protein]:NADP+ oxidoreductase | NADP + D-3-Hydroxyhexanoyl-[acp] <-> H+ + NADPH + 3-Oxohexanoyl-[acp] | cytosol | 2.3.1.85, 2.3.1.86 | CP001726_1_1790 or CP001726_1_1815 or CP001726_1_1828 or CP001726_1_1850 or CP001726_1_1983 or CP001726_1_2874 or CP001726_1_3093 | -
3-hydroxyacyl-[acyl-carrier-protein] dehydratase (n-C4:0) | (R)-3-Hydroxyacyl-[acyl-carrier protein] <-> H2O + But-2-enoyl-[acyl-carrier protein] | cytosol | 4.2.1.59 | - | -
(3R)-3-Hydroxybutanoyl-[acyl-carrier-protein] hydro-lyase | D-3-Hydroxyhexanoyl-[acp] <-> H2O + (2E)-Hexenoyl-[acp] | cytosol | 2.3.1.85, 2.3.1.86 | CP001726_1_1790 or CP001726_1_1815 or CP001726_1_1828 or CP001726_1_1850 or CP001726_1_1983 or CP001726_1_2874 or CP001726_1_3093 | -
Hexanoyl-[acyl-carrier protein]:malonyl-CoA C-acyltransferase(decarboxylating, oxoacyl- and enoyl-reducing) | H+ + NADH + (2E)-Hexenoyl-[acp] -> NAD + Hexanoyl-ACP | cytosol | 2.3.1.85, 2.3.1.86 | CP001726_1_1790 or CP001726_1_1815 or CP001726_1_1828 or CP001726_1_1850 or CP001726_1_1985 or CP001726_1_2874 or CP001726_1_3093 | -
hexanoyl-[acyl-carrier protein]:malonyl-[acyl-carrier-protein] C-acyltransferase (decarboxylating) | H+ + Hexanoyl-ACP + Malonyl-acyl-carrierprotein- -> CO2 + 3-oxooctanoyl-acp + ACP | cytosol | 2.3.1.85, 2.3.1.86 | CP001726_1_1790 or CP001726_1_1815 or CP001726_1_1828 or CP001726_1_1850 or CP001726_1_1982 or CP001726_1_1983 or CP001726_1_2874 or CP001726_1_2883 or CP001726_1_3093 | -
(3R)-3-Hydroxyoctanoyl-[acyl-carrier-protein]:NADP+ oxidoreductase | NADP + (R)-3-Hydroxyoctanoyl-[acyl-carrier protein] <-> H+ + NADPH + 3-oxooctanoyl-acp | cytosol | 2.3.1.85, 2.3.1.86 | CP001726_1_1790 or CP001726_1_1815 or CP001726_1_1828 or CP001726_1_1850 or CP001726_1_1983 or CP001726_1_2874 or CP001726_1_3093 | -
(3R)-3-Hydroxypalmitoyl-[acyl-carrier-protein] hydro-lyase | R-3-hydroxypalmitoyl-acyl-carrierprotein- <-> H2O + (2E)-Hexadecenoyl-[acp] | cytosol | 2.3.1.85, 2.3.1.86 | CP001726_1_1790 or CP001726_1_1815 or CP001726_1_1828 or CP001726_1_1850 or CP001726_1_1983 or CP001726_1_2874 or CP001726_1_3093 | -
Hexadecanoyl-[acyl-carrier protein]:malonyl-CoA C-acyltransferase(decarboxylating, oxoacyl- and enoyl-reducing) | H+ + NADH + (2E)-Hexadecenoyl-[acp] -> NAD + hexadecanoyl-acp | cytosol | 2.3.1.85, 2.3.1.86 | CP001726_1_1790 or CP001726_1_1815 or CP001726_1_1828 or CP001726_1_1850 or CP001726_1_1985 or CP001726_1_2874 or CP001726_1_3093 | -
trans hexadecenoyl-[acp] reductase | H+ + NADH + (2E)-Hexadecenoyl-[acp] -> NAD + Palmitoyl-ACP | cytosol | 1.3.1.9 | CP001726_1_1985 | -
3-oxoacyl-[acyl-carrier-protein] synthase (n-C18:0) | H+ + Malonyl-acyl-carrierprotein- + Palmitoyl-ACP -> CO2 + ACP + 3-Oxooctadecanoyl-[acyl-carrier protein] | cytosol | 2.3.1.179, 2.3.1.41 | CP001726_1_1982 | -
3-oxoacyl-[acyl-carrier-protein] reductase (n-C18:0) | H+ + NADPH + 3-Oxooctadecanoyl-[acyl-carrier protein] <-> NADP + R-3-Hydroxyoctadecanoyl-acyl-carrierprotein- | cytosol | 1.1.1.100 | CP001726_1_1983 | -
3-hydroxyacyl-[acyl-carrier-protein] dehydratase (n-C18:0) | R-3-Hydroxyoctadecanoyl-acyl-carrierprotein- -> H2O + trans-octadec-2-enoyl-[acyl-carrier protein] | cytosol | 4.2.1.59 | - | -
(3R)-3-Hydroxybutanoyl-[acyl-carrier-protein] hydro-lyase | (R)-3-Hydroxyoctanoyl-[acyl-carrier protein] -> H2O + (2E)-Octenoyl-[acp] | cytosol | 2.3.1.85, 2.3.1.86 | CP001726_1_1790 or CP001726_1_1815 or CP001726_1_1828 or CP001726_1_1850 or CP001726_1_1983 or CP001726_1_2874 or CP001726_1_3093 | -
Octanoyl-[acyl-carrier protein]:malonyl-CoA C-acyltransferase(decarboxylating, oxoacyl- and enoyl-reducing) | H+ + NADH + (2E)-Octenoyl-[acp] -> NAD + Octanoyl-ACP | cytosol | 2.3.1.85, 2.3.1.86 | CP001726_1_1790 or CP001726_1_1815 or CP001726_1_1828 or CP001726_1_1850 or CP001726_1_1985 or CP001726_1_2874 or CP001726_1_3093 | -
Octanoyl-[acyl-carrier protein]:malonyl-[acyl-carrier-protein] C-acyltransferase (decarboxylating) | H+ + Octanoyl-ACP + Malonyl-acyl-carrierprotein- -> CO2 + 3-oxodecanoyl-acp + ACP | cytosol | 2.3.1.85, 2.3.1.86 | CP001726_1_1790 or CP001726_1_1815 or CP001726_1_1828 or CP001726_1_1850 or CP001726_1_1982 or CP001726_1_1983 or CP001726_1_2874 or CP001726_1_2883 or CP001726_1_3093 | -
(3R)-3-Hydroxydecanoyl-[acyl-carrier-protein]:NADP+ oxidoreductase | H+ + NADPH + 3-oxodecanoyl-acp -> NADP + (R)-3-Hydroxydecanoyl-[acyl-carrier protein] | cytosol | 2.3.1.85, 2.3.1.86 | CP001726_1_1790 or CP001726_1_1815 or CP001726_1_1828 or CP001726_1_1850 or CP001726_1_1983 or CP001726_1_2874 or CP001726_1_3093 | -
(3R)-3-Hydroxybutanoyl-[acyl-carrier-protein] hydro-lyase | (R)-3-Hydroxydecanoyl-[acyl-carrier protein] <-> H2O + (2E)-Decenoyl-[acp] | cytosol | 2.3.1.85, 2.3.1.86 | CP001726_1_1790 or CP001726_1_1815 or CP001726_1_1828 or CP001726_1_1850 or CP001726_1_1983 or CP001726_1_2874 or CP001726_1_3093 | -
Decanoyl-[acyl-carrier protein]:malonyl-CoA C-acyltransferase(decarboxylating, oxoacyl- and enoyl-reducing) | H+ + NADH + (2E)-Decenoyl-[acp] -> NAD + Decanoyl-ACP | cytosol | 2.3.1.85, 2.3.1.86 | CP001726_1_1790 or CP001726_1_1815 or CP001726_1_1828 or CP001726_1_1850 or CP001726_1_1985 or CP001726_1_2874 or CP001726_1_3093 | -
Decanoyl-[acyl-carrier protein]:malonyl-[acyl-carrier-protein] C-acyltransferase (decarboxylating) | H+ + Decanoyl-ACP + Malonyl-acyl-carrierprotein- -> CO2 + 3-oxododecanoyl-acp + ACP | cytosol | 2.3.1.85, 2.3.1.86 | CP001726_1_1790 or CP001726_1_1815 or CP001726_1_1828 or CP001726_1_1850 or CP001726_1_1982 or CP001726_1_1983 or CP001726_1_2874 or CP001726_1_2883 or CP001726_1_3093 | -
(3R)-3-Hydroxydodecanoyl-[acyl-carrier-protein]:NADP+ oxidoreductase | NADP + D-3-Hydroxydodecanoyl-[acp] <-> H+ + NADPH + 3-oxododecanoyl-acp | cytosol | 2.3.1.85, 2.3.1.86 | CP001726_1_1790 or CP001726_1_1815 or CP001726_1_1828 or CP001726_1_1850 or CP001726_1_1983 or CP001726_1_2874 or CP001726_1_3093 | -
fatty-acyl-ACP hydrolase | H2O + Decanoyl-ACP -> H+ + ACP + Decanoate | cytosol | 3.1.2.14 | - | -
fatty-acid--CoA ligase (decanoate), peroxisomal | ATP + CoA + Decanoate -> H+ + AMP + PPi + Decanoyl-CoA | cytosol | 6.2.1.2, 6.2.1.3 | CP001726_1_1704 or CP001726_1_1815 or CP001726_1_1828 or CP001726_1_2874 | -
fatty-acyl-ACP hydrolase | H2O + Octanoyl-ACP -> H+ + ACP + octanoate | cytosol | 3.1.2.14 | - | -
octanoyl-CoA ligase | ATP + CoA + octanoate -> H+ + AMP + PPi + Octanoyl-CoA | cytosol | 6.2.1.2, 6.2.1.3 | CP001726_1_1704 or CP001726_1_1815 or CP001726_1_1828 or CP001726_1_2874 | -
(3R)-3-Hydroxypalmitoyl-[acyl-carrier-protein] hydro-lyase | HMA <-> H2O + (2E)-Tetradecenoyl-[acp] | cytosol | 2.3.1.85, 2.3.1.86 | CP001726_1_1790 or CP001726_1_1815 or CP001726_1_1828 or CP001726_1_1850 or CP001726_1_1983 or CP001726_1_2874 or CP001726_1_3093 | -
Tetradecanoyl-[acyl-carrier protein]:malonyl-CoA C-acyltransferase(decarboxylating, oxoacyl- and enoyl-reducing) | H+ + NADH + (2E)-Tetradecenoyl-[acp] -> NAD + Myristoyl-ACP | cytosol | 2.3.1.85, 2.3.1.86 | CP001726_1_1790 or CP001726_1_1815 or CP001726_1_1828 or CP001726_1_1850 or CP001726_1_1985 or CP001726_1_2874 or CP001726_1_3093 | -
Tetradecanoyl-[acyl-carrier protein]:malonyl-[acyl-carrier-protein] C-acyltransferase (decarboxylating) | H+ + Myristoyl-ACP + Malonyl-acyl-carrierprotein- -> CO2 + 3-oxohexadecanoyl-acp + ACP | cytosol | 2.3.1.85, 2.3.1.86 | CP001726_1_1790 or CP001726_1_1815 or CP001726_1_1828 or CP001726_1_1850 or CP001726_1_1982 or CP001726_1_1983 or CP001726_1_2874 or CP001726_1_2883 or CP001726_1_3093 | -
(3R)-3-Hydroxypalmitoyl-[acyl-carrier-protein]:NADP+ oxidoreductase | NADP + R-3-hydroxypalmitoyl-acyl-carrierprotein- <-> H+ + NADPH + 3-oxohexadecanoyl-acp | cytosol | 2.3.1.85, 2.3.1.86 | CP001726_1_1790 or CP001726_1_1815 or CP001726_1_1828 or CP001726_1_1850 or CP001726_1_1983 or CP001726_1_2874 or CP001726_1_3093 | -
fatty-acyl-ACP hydrolase | H2O + Myristoyl-ACP -> H+ + ACP + Myristic acid | cytosol | 3.1.2.14 | - | -
acyl-coenzyme A ligase | ATP + CoA + Myristic acid -> H+ + AMP + PPi + Myristoyl-CoA | cytosol | 6.2.1.2, 6.2.1.3 | CP001726_1_1704 or CP001726_1_1815 or CP001726_1_1828 or CP001726_1_2874 | -
(3R)-3-Hydroxybutanoyl-[acyl-carrier protein]:NADP+ oxidoreductase | NADP + (R)-3-Hydroxybutanoyl-[acyl-carrier protein] <-> H+ + NADPH + Acetoacetyl-ACP | cytosol | 2.3.1.85, 2.3.1.86 | CP001726_1_1790 or CP001726_1_1815 or CP001726_1_1828 or CP001726_1_1850 or CP001726_1_1983 or CP001726_1_2874 or CP001726_1_3093 | -
4-methyl-3-oxo-hexanoyl-ACP:NADP+ oxidoreductase | H+ + NADPH + 4-methyl-3-oxo-hexanoyl-ACP <-> NADP + 4-methyl-3-hydroxy-hexanoyl-ACP | cytosol | 1.1.1.100 | CP001726_1_1983 | -
6-methyl-3-oxo-octanoyl-ACP:NADP+ oxidoreductase | H+ + NADPH + 6-methyl-3-oxo-octanoyl-ACP <-> NADP + 6-methyl-3-hydroxy-octanoyl-ACP | cytosol | 1.1.1.100 | CP001726_1_1983 | -
8-methyl-3-oxo-decanoyl-ACP:NADP+ oxidoreductase | H+ + NADPH + 8-methyl-3-oxo-decanoyl-ACP <-> NADP + 8-methyl-3-hydroxy-decanoyl-ACP | cytosol | 1.1.1.100 | CP001726_1_1983 | -
10-methyl-3-oxo-dodecanoyl-ACP:NADP+ oxidoreductase | H+ + NADPH + 10-methyl-3-oxo-dodecanoyl-ACP <-> NADP + 10-methyl-3-hydroxy-dodecanoyl-ACP | cytosol | 1.1.1.100 | CP001726_1_1983 | -
12-methyl-3-oxo-tetra-decanoyl-ACP:NADP+ oxidoreductase | H+ + NADPH + 12-methyl-3-oxo-tetra-decanoyl-ACP <-> NADP + 12-methyl-3-hydroxy-tetra-decanoyl-ACP | cytosol | 1.1.1.100 | CP001726_1_1983 | -
14-methyl-3-oxo-hexa-decanoyl-ACP:NADP+ oxidoreductase | H+ + NADPH + 14-methyl-3-oxo-hexa-decanoyl-ACP <-> NADP + 14-methyl-3-hydroxy-hexa-decanoyl-ACP | cytosol | 1.1.1.100 | CP001726_1_1983 | -
5-methyl-3-oxo-hexanoyl-ACP:NADP+ oxidoreductase | H+ + NADPH + 5-methyl-3-oxo-hexanoyl-ACP <-> NADP + 5-methyl-3-hydroxy-hexanoyl-ACP | cytosol | 1.1.1.100 | CP001726_1_1983 | -
7-methyl-3-oxo-octanoyl-ACP:NADP+ oxidoreductase | H+ + NADPH + 7-methyl-3-oxo-octanoyl-ACP <-> NADP + 7-methyl-3-hydroxy-octanoyl-ACP | cytosol | 1.1.1.100 | CP001726_1_1983 | -
9-methyl-3-oxo-decanoyl-ACP:NADP+ oxidoreductase | H+ + NADPH + 9-methyl-3-oxo-decanoyl-ACP <-> NADP + 9-methyl-3-hydroxy-decanoyl-ACP | cytosol | 1.1.1.100 | CP001726_1_1983 | -
11-methyl-3-oxo-dodecanoyl-ACP:NADP+ oxidoreductase | H+ + NADPH + 11-methyl-3-oxo-dodecanoyl-ACP <-> NADP + 11-methyl-3-hydroxy-dodecanoyl-ACP | cytosol | 1.1.1.100 | CP001726_1_1983 | -
13-methyl-3-oxo-tetra-decanoyl-ACP:NADP+ oxidoreductase | H+ + NADPH + 13-methyl-3-oxo-tetra-decanoyl-ACP <-> NADP + 13-methyl-3-hydroxy-tetra-decanoyl-ACP | cytosol | 1.1.1.100 | CP001726_1_1983 | -
15-methyl-3-oxo-hexa-decanoyl-ACP:NADP+ oxidoreductase | H+ + NADPH + 15-methyl-3-oxo-hexa-decanoyl-ACP <-> NADP + 15-methyl-3-hydroxy-hexa-decanoyl-ACP | cytosol | 1.1.1.100 | CP001726_1_1983 | -
4-methyl-3-oxo-pentanoyl-ACP:NADP+ oxidoreductase | H+ + NADPH + 4-methyl-3-oxo-pentanoyl-ACP <-> NADP + 4-methyl-3-hydroxy-pentanoyl-ACP | cytosol | 1.1.1.100 | CP001726_1_1983 | -
6-methyl-3-oxo-heptanoyl-ACP:NADP+ oxidoreductase | H+ + NADPH + 6-methyl-3-oxo-heptanoyl-ACP <-> NADP + 6-methyl-3-hydroxy-heptanoyl-ACP | cytosol | 1.1.1.100 | CP001726_1_1983 | -
8-methyl-3-oxo-nonanoyl-ACP:NADP+ oxidoreductase | H+ + NADPH + 8-methyl-3-oxo-nonanoyl-ACP <-> NADP + 8-methyl-3-hydroxy-nonanoyl-ACP | cytosol | 1.1.1.100 | CP001726_1_1983 | -
10-methyl-3-oxo-undecanoyl-ACP:NADP+ oxidoreductase | H+ + NADPH + 10-methyl-3-oxo-undecanoyl-ACP <-> NADP + 10-methyl-3-hydroxy-undecanoyl-ACP | cytosol | 1.1.1.100 | CP001726_1_1983 | -
12-methyl-3-oxo-tridecanoyl-ACP:NADP+ oxidoreductase | H+ + NADPH + 12-methyl-3-oxo-tridecanoyl-ACP <-> NADP + 12-methyl-3-hydroxy-tridecanoyl-ACP | cytosol | 1.1.1.100 | CP001726_1_1983 | -
14-methyl-3-oxo-pentadecanoyl-ACP:NADP+ oxidoreductase | H+ + NADPH + 14-methyl-3-oxo-pentadecanoyl-ACP <-> NADP + 14-methyl-3-hydroxy-pentadecanoyl-ACP | cytosol | 1.1.1.100 | CP001726_1_1983 | -
3-Hydroxyoctodecanoyl-ACP:NADP+ oxidoreductase | H+ + NADPH + 3-Oxooctodecanoyl-ACP <-> NADP + 3-Hydroxyoctodecanoyl-ACP | cytosol | 1.1.1.100 | CP001726_1_1983 | -
acyl-[acyl-carrier-protein]:NAD+ oxidoreductase | H+ + NADH + trans-2,3-Dehydroacyl-[acyl-carrier protein] -> NAD + Acyl-[acyl-carrier protein] | cytosol | 1.3.1.9 | CP001726_1_1985 | -
(3R)-3-Hydroxypalmitoyl-[acyl-carrier protein] hydro-lyase | R-3-hydroxypalmitoyl-acyl-carrierprotein- <-> H2O + 2-Hexadecenoyl-[acyl-carrier protein] | cytosol | 4.2.1.59 | - | -
rxn07579 | H+ + NADH + (2E)-Octadecenoyl-[acp] -> NAD + Stearoyl-[acyl-carrier protein] | cytosol | 1.3.1.9 | CP001726_1_1985 | -
RXN-9548 | H2O + Stearoyl-[acyl-carrier protein] -> H+ + ACP + ocdca | cytosol | 3.1.2.14 | - | -
acyl-coenzyme A ligase | ATP + CoA + ocdca -> H+ + AMP + PPi + strcoa | cytosol | 6.2.1.2, 6.2.1.3 | CP001726_1_1704 or CP001726_1_1815 or CP001726_1_1828 or CP001726_1_2874 | -
3-oxoacyl-[acyl-carrier-protein] synthase (n-C12:1) | H+ + Malonyl-acyl-carrierprotein- + cis-dec-3-enoyl-[acyl-carrier protein] -> CO2 + ACP + 3-oxo-cis-dodec-5-enoyl-[acyl-carrier protein] | cytosol | 2.3.1.179, 2.3.1.41 | CP001726_1_1982 | -
3-oxoacyl-[acyl-carrier-protein] reductase (n-C12:1) | H+ + NADPH + 3-oxo-cis-dodec-5-enoyl-[acyl-carrier protein] <-> NADP + (R)-3-hydroxy-cis-dodec-5-enoyl-[acyl-carrier protein] | cytosol | 1.1.1.100 | CP001726_1_1983 | -
3-hydroxyacyl-[acyl-carrier-protein] dehydratase (n-C12:1) | (R)-3-hydroxy-cis-dodec-5-enoyl-[acyl-carrier protein] -> H2O + trans-3-cis-5-dodecenoyl-[acyl-carrier protein] | cytosol | 4.2.1.59 | - | -
enoyl-[acyl-carrier-protein] reductase (NADH) (n-C12:1) | H+ + NADH + trans-3-cis-5-dodecenoyl-[acyl-carrier protein] <-> NAD + cis-dodec-5-enoyl-[acyl-carrier protein] | cytosol | 1.3.1.9 | CP001726_1_1985 | -
3-oxoacyl-[acyl-carrier-protein] synthase (n-C14:1) | H+ + Malonyl-acyl-carrierprotein- + cis-dodec-5-enoyl-[acyl-carrier protein] -> CO2 + ACP + 3-oxo-cis-myristol-7-eoyl-[acyl-carrier protein] | cytosol | 2.3.1.179, 2.3.1.41 | CP001726_1_1982 | -
3-oxoacyl-[acyl-carrier-protein] reductase (n-C14:1) | H+ + NADPH + 3-oxo-cis-myristol-7-eoyl-[acyl-carrier protein] <-> NADP + (R)-3-hydroxy-cis-myristol-7-eoyl-[acyl-carrier protein] | cytosol | 1.1.1.100 | CP001726_1_1983 | -
3-hydroxyacyl-[acyl-carrier-protein] dehydratase (n-C14:1) | (R)-3-hydroxy-cis-myristol-7-eoyl-[acyl-carrier protein] -> H2O + trans-3-cis-7-myristoleoyl-[acyl-carrier protein] | cytosol | 4.2.1.59 | - | -
enoyl-[acyl-carrier-protein] reductase (NADH) (n-C14:1) | H+ + NADH + trans-3-cis-7-myristoleoyl-[acyl-carrier protein] <-> NAD + Tetradecenoyl-ACP | cytosol | 1.3.1.9 | CP001726_1_1985 | -
3-oxoacyl-[acyl-carrier-protein] synthase (n-C16:1) | H+ + Malonyl-acyl-carrierprotein- + Tetradecenoyl-ACP -> CO2 + ACP + 3-oxo-cis-palm-9-eoyl-[acyl-carrier protein] | cytosol | 2.3.1.179, 2.3.1.41 | CP001726_1_1982 | -
3-oxoacyl-[acyl-carrier-protein] reductase (n-C16:1) | H+ + NADPH + 3-oxo-cis-palm-9-eoyl-[acyl-carrier protein] <-> NADP + (R)-3-hydroxy-cis-palm-9-eoyl-[acyl-carrier protein] | cytosol | 1.1.1.100 | CP001726_1_1983 | -
3-hydroxyacyl-[acyl-carrier-protein] dehydratase (n-C16:1) | (R)-3-hydroxy-cis-palm-9-eoyl-[acyl-carrier protein] -> H2O + trans-3-cis-9-palmitoleoyl-[acyl-carrier protein] | cytosol | 4.2.1.59 | - | -
enoyl-[acyl-carrier-protein] reductase (NADH) (n-C16:1) | H+ + NADH + trans-3-cis-9-palmitoleoyl-[acyl-carrier protein] <-> NAD + Hexadecenoyl-ACP | cytosol | 1.3.1.9 | CP001726_1_1985 | -
3-oxoacyl-[acyl-carrier-protein] synthase (n-C18:1) | H+ + Malonyl-acyl-carrierprotein- + Hexadecenoyl-ACP -> CO2 + ACP + 3-oxo-cis-vacc-11-enoyl-[acyl-carrier protein] | cytosol | 2.3.1.179, 2.3.1.41 | CP001726_1_1982 | -
3-oxoacyl-[acyl-carrier-protein] reductase (n-C18:1) | H+ + NADPH + 3-oxo-cis-vacc-11-enoyl-[acyl-carrier protein] <-> NADP + (R)-3-hydroxy-cis-vacc-11-enoyl-[acyl-carrier protein] | cytosol | 1.1.1.100 | CP001726_1_1983 | -
3-hydroxyacyl-[acyl-carrier-protein] dehydratase (n-C18:1) | (R)-3-hydroxy-cis-vacc-11-enoyl-[acyl-carrier protein] -> H2O + trans-3-cis-11-vacceoyl-[acyl-carrier protein] | cytosol | 4.2.1.59 | - | -
enoyl-[acyl-carrier-protein] reductase (NADH) (n-C18:1) | H+ + NADH + trans-3-cis-11-vacceoyl-[acyl-carrier protein] <-> NAD + Octadecenoyl-ACP | cytosol | 1.3.1.9 | CP001726_1_1985 | -
fatty-acid-CoA ligase (decanoate transport via vectoral Co-A coupling) | ATP [cytosol] + CoA [cytosol] + H+ [extracellular space] + Decanoate [extracellular space] -> 2 H+ [cytosol] + AMP [cytosol] + PPi [cytosol] + Decanoyl-CoA [cytosol] | several | 6.2.1.2, 6.2.1.3 | CP001726_1_1704 or CP001726_1_1815 or CP001726_1_1828 or CP001726_1_2874 | -
fatty-acid-CoA ligase (dodecanoate transport via vectoral Co-A coupling) | ATP [cytosol] + CoA [cytosol] + H+ [extracellular space] + ddca [extracellular space] -> 2 H+ [cytosol] + AMP [cytosol] + PPi [cytosol] + Lauroyl-CoA [cytosol] | several | 6.2.1.2, 6.2.1.3 | CP001726_1_1704 or CP001726_1_1815 or CP001726_1_1828 or CP001726_1_2874 | -
fatty-acid-CoA ligase (tetradecanoate transport via vectoral Co-A coupling) | ATP [cytosol] + CoA [cytosol] + H+ [extracellular space] + Myristic acid [extracellular space] -> 2 H+ [cytosol] + AMP [cytosol] + PPi [cytosol] + Myristoyl-CoA [cytosol] | several | 6.2.1.2, 6.2.1.3 | CP001726_1_1704 or CP001726_1_1815 or CP001726_1_1828 or CP001726_1_2874 | -
fatty-acid-CoA ligase (tetradecenoate transport via vectoral Co-A coupling) | ATP [cytosol] + CoA [cytosol] + H+ [extracellular space] + tetradecenoate [extracellular space] -> H+ [cytosol] + AMP [cytosol] + PPi [cytosol] + Tetradecenoyl-CoA [cytosol] | several | 6.2.1.2, 6.2.1.3 | CP001726_1_1704 or CP001726_1_1815 or CP001726_1_1828 or CP001726_1_2874 | -
fatty-acid-CoA ligase (hexadecanoate transport via vectoral Co-A coupling) | ATP [cytosol] + CoA [cytosol] + H+ [extracellular space] + Palmitate [extracellular space] -> 2 H+ [cytosol] + AMP [cytosol] + PPi [cytosol] + Palmitoyl-CoA [cytosol] | several | 6.2.1.2, 6.2.1.3 | CP001726_1_1704 or CP001726_1_1815 or CP001726_1_1828 or CP001726_1_2874 | -
fatty-acid-CoA ligase (hexadecenoate transport via vectoral Co-A coupling) | ATP [cytosol] + CoA [cytosol] + H+ [extracellular space] + hexadecenoate [extracellular space] -> H+ [cytosol] + AMP [cytosol] + PPi [cytosol] + Hexadecenoyl-CoA [cytosol] | several | 6.2.1.2, 6.2.1.3 | CP001726_1_1704 or CP001726_1_1815 or CP001726_1_1828 or CP001726_1_2874 | -
fatty-acid-CoA ligase (octadecanoate transport via vectoral Co-A coupling) | ATP [cytosol] + CoA [cytosol] + H+ [extracellular space] + ocdca [extracellular space] -> 2 H+ [cytosol] + AMP [cytosol] + PPi [cytosol] + strcoa [cytosol] | several | 6.2.1.2, 6.2.1.3 | CP001726_1_1704 or CP001726_1_1815 or CP001726_1_1828 or CP001726_1_2874 | -
fatty-acid-CoA ligase (octadecenoate transport via vectoral Co-A coupling) | ATP [cytosol] + CoA [cytosol] + H+ [extracellular space] + octadecenoate [extracellular space] -> H+ [cytosol] + AMP [cytosol] + PPi [cytosol] + Octadecenoyl-CoA [cytosol] | several | 6.2.1.2, 6.2.1.3 | CP001726_1_1704 or CP001726_1_1815 or CP001726_1_1828 or CP001726_1_2874 | -
fatty-acid-CoA ligase (hexanoate transport via vectoral Co-A coupling) | ATP [cytosol] + CoA [cytosol] + H+ [extracellular space] + Hexanoate [extracellular space] -> 2 H+ [cytosol] + AMP [cytosol] + PPi [cytosol] + Hexanoyl-CoA [cytosol] | several | 6.2.1.2, 6.2.1.3 | CP001726_1_1704 or CP001726_1_1815 or CP001726_1_1828 or CP001726_1_2874 | -
fatty-acid-CoA ligase (octanoate transport via vectoral Co-A coupling) | ATP [cytosol] + CoA [cytosol] + H+ [extracellular space] + octanoate [extracellular space] -> 2 H+ [cytosol] + AMP [cytosol] + PPi [cytosol] + Octanoyl-CoA [cytosol] | several | 6.2.1.2, 6.2.1.3 | CP001726_1_1704 or CP001726_1_1815 or CP001726_1_1828 or CP001726_1_2874 | -
fatty-acid--CoA ligase (octadecynoate) | ATP + CoA + octadecynoate -> AMP + PPi + Octadecynoyl-CoA | cytosol | 6.2.1.2, 6.2.1.3 | CP001726_1_1704 or CP001726_1_1815 or CP001726_1_1828 or CP001726_1_2874 | -
fatty-acyl-ACP hydrolase | H2O + Octadecanoyl-ACP -> H+ + ACP + ocdca | cytosol | 3.1.2.14 | - | -
fatty-acid--CoA ligase (Iso-C16:1) | ATP + CoA + Fatty acid (Iso-C16:1) <-> H+ + AMP + PPi + Iso-C16:1 CoA | cytosol | 6.2.1.2, 6.2.1.3 | CP001726_1_1704 or CP001726_1_1815 or CP001726_1_1828 or CP001726_1_2874 | -
fatty-acid--CoA ligase (anteiso-C17:1) | ATP + CoA + Fatty acid (Anteiso-C17:1) <-> H+ + AMP + PPi + Anteiso-C17:1 CoA | cytosol | 6.2.1.2, 6.2.1.3 | CP001726_1_1704 or CP001726_1_1815 or CP001726_1_1828 or CP001726_1_2874 | -
fatty-acid--CoA ligase (Iso-C17:1) | ATP + CoA + Fatty acid (Iso-C17:1) <-> H+ + AMP + PPi + Iso-C17:1 CoA | cytosol | 6.2.1.2, 6.2.1.3 | CP001726_1_1704 or CP001726_1_1815 or CP001726_1_1828 or CP001726_1_2874 | -
fatty-acid--CoA ligase (Iso-C14:0) | ATP + CoA + fa1 -> AMP + PPi + Iso-C14:0 CoA | cytosol | 6.2.1.2, 6.2.1.3 | CP001726_1_1704 or CP001726_1_1815 or CP001726_1_1828 or CP001726_1_2874 | -
fatty-acid--CoA ligase (anteiso-C15:0) | ATP + CoA + fa4 -> AMP + PPi + Anteiso-C15:0 CoA | cytosol | 6.2.1.2, 6.2.1.3 | CP001726_1_1704 or CP001726_1_1815 or CP001726_1_1828 or CP001726_1_2874 | -
fatty-acid--CoA ligase (Iso-C15:0) | ATP + CoA + fa3 -> AMP + PPi + Iso-C15:0 CoA | cytosol | 6.2.1.2, 6.2.1.3 | CP001726_1_1704 or CP001726_1_1815 or CP001726_1_1828 or CP001726_1_2874 | -
fatty-acid--CoA ligase (Iso-C16:0) | ATP + CoA + fa6 -> AMP + PPi + Iso-C16:0 CoA | cytosol | 6.2.1.2, 6.2.1.3 | CP001726_1_1704 or CP001726_1_1815 or CP001726_1_1828 or CP001726_1_2874 | -
fatty-acid--CoA ligase (Iso-C17:0) | ATP + CoA + fa11 -> AMP + PPi + Iso-C17:0 CoA | cytosol | 6.2.1.2, 6.2.1.3 | CP001726_1_1704 or CP001726_1_1815 or CP001726_1_1828 or CP001726_1_2874 | -
acyl coa transferase (c18:1(c9)) | ATP + CoA + Oleate -> H+ + AMP + PPi + cis-octadec-9-enoyl-coa | cytosol | 6.2.1.2, 6.2.1.3 | CP001726_1_1704 or CP001726_1_1815 or CP001726_1_1828 or CP001726_1_2874 | -
b-ketoacyl synthetase (Iso-C14:0) | 12 H+ + 8 NADPH + 4 Malonyl-acyl-carrierprotein- + Iso-C6:0 ACP -> 4 CO2 + 4 H2O + 8 NADP + 4 ACP + Iso-C14:0 ACP | cytosol | 2.3.1.179, 2.3.1.41 | CP001726_1_1982 | -
b-ketoacyl synthetase (Iso-C15:0) | 12 H+ + 8 NADPH + 4 Malonyl-acyl-carrierprotein- + Iso-C7:0 ACP -> 4 CO2 + 4 H2O + 8 NADP + 4 ACP + iso-C15:0 ACP | cytosol | 2.3.1.179, 2.3.1.41 | CP001726_1_1982 | -
b-ketoacyl synthetase (C15:0) | 15 H+ + 10 NADPH + 5 Malonyl-acyl-carrierprotein- + Fatty Acid (n-C5:0 ACP) -> 5 CO2 + 5 H2O + 10 NADP + 5 ACP + pentadecanoyl-ACP (n-C15:0ACP) | cytosol | 2.3.1.179, 2.3.1.41 | CP001726_1_1982 | -
b-ketoacyl synthetase (Iso-C16:0) | 15 H+ + 10 NADPH + 5 Malonyl-acyl-carrierprotein- + Iso-C6:0 ACP -> 5 CO2 + 5 H2O + 10 NADP + 5 ACP + Iso-C16:0 ACP | cytosol | 2.3.1.179, 2.3.1.41 | CP001726_1_1982 | -
b-ketoacyl synthetase (C17:0) | 18 H+ + 12 NADPH + 6 Malonyl-acyl-carrierprotein- + Fatty Acid (n-C5:0 ACP) -> 6 CO2 + 6 H2O + 12 NADP + 6 ACP + heptadecanoyl-ACP (n-C17:0ACP) | cytosol | 2.3.1.179, 2.3.1.41 | CP001726_1_1982 | -
MALONYL-ACPDECARBOX-RXN | H+ + Malonyl-acyl-carrierprotein- -> CO2 + Acetyl-ACP | cytosol | 2.3.1.179, 2.3.1.41 | CP001726_1_1982 | -
Acyl-[acyl-carrier-protein]:malonyl-[acyl-carrier-protein] C-acyltransferase (decarboxylating) | H+ + Malonyl-acyl-carrierprotein- + Acetyl-ACP -> CO2 + Acetoacetyl-ACP + ACP | cytosol | 2.3.1.85, 2.3.1.86 | CP001726_1_1790 or CP001726_1_1815 or CP001726_1_1828 or CP001726_1_1850 or CP001726_1_1982 or CP001726_1_1983 or CP001726_1_2874 or CP001726_1_2883 or CP001726_1_3093 | -

Subsystem: stearate biosynthesis II (bacteria and plants)